EMBL GEMs Microvirga massiliensis JC119: Phosphate and sulfur
Organism: Microvirga massiliensis JC119
8 reactions and 3 genes.
The model file names no subsystems; reactions are grouped by the subsystem or pathway that their identifiers have in BiGG, VMH, KEGG or MetaCyc, so a group may be only a fragment of its pathway.

1. FMN dependent monooxygenase  ethanesulfonate
   O2 + Ethanesulfonate + Flavin mononucleotide reduced => Acetaldehyde + FMN + H+ + H2O + Sulfite  (cytosol)
   Genes: WP_046865797.1

2. Sulfite reductase  NADPH2, EC 1.8.1.2
   4 H+ + 3 NADPH + Sulfite => 3 H2O + Hydrogen sulfide + 3 NADP+  (cytosol)
   Genes: WP_046868941.1 or WP_082145901.1

3. FmnRD dependent monooxygenase  methanesulfonate
   Methanesulfonate + O2 + Flavin mononucleotide reduced => Formaldehyde + FMN + H+ + H2O + Sulfite  (cytosol)
   Genes: WP_046865797.1

4. FMN dependent monooxygenase  butanesulfonate
   O2 + Butanesulfonate + Flavin mononucleotide reduced => Butanal + FMN + H+ + H2O + Sulfite  (cytosol)
   Genes: WP_046865797.1

5. FMN dependent monooxygenase  hexanesulfonate
   O2 + Flavin mononucleotide reduced + Hexanesulfonate => FMN + H+ + H2O + Sulfite + Hexanal  (cytosol)
   Genes: WP_046865797.1

6. FMN dependent monooxygenase  taurine
   O2 + Taurine + Flavin mononucleotide reduced => FMN + H+ + H2O + Sulfite + Aminoacetaldehyde  (cytosol)
   Genes: WP_046865797.1

7. FMN dependent monooxygenase  sulfoacetate
   O2 + Flavin mononucleotide reduced + Sulfoacetate => FMN + Glyoxylate + H+ + H2O + Sulfite  (cytosol)
   Genes: WP_046865797.1

8. FMN dependent monooxygenase  isethionate
   O2 + Flavin mononucleotide reduced + Isethionate => FMN + Glycolaldehyde + H+ + H2O + Sulfite  (cytosol)
   Genes: WP_046865797.1